Propanoate metabolism in Limosilactobacillus reuteri I5007
Subsystem of Lactobacillus reuteri I5007 (Tjmoutinho/Lactobacillus), a genome-scale metabolic model of Limosilactobacillus reuteri I5007. It holds 8 reactions and 10 genes.
The model file names no subsystems; reactions are grouped by the subsystem or pathway that their identifiers have in BiGG, VMH, KEGG or MetaCyc, so a group may be only a fragment of its pathway.

- Pyruvate + D-methylmalonyl-CoA <=> Oxaloacetate + Propionyl-CoA in the cytosol. (S)-2-Methyl-3-oxopropanoyl-CoA:pyruvate carboxyltransferase (EC 2.1.3.1), encoded by 1340495_._3_._peg_._1838.
- Pyruvate + Malonyl-CoA <=> Acetyl-CoA + Oxaloacetate in the cytosol. Malonyl-CoA:pyruvate carboxytransferase (EC 2.1.3.1), encoded by 1340495_._3_._peg_._1838.
- Phosphate + Propionyl-CoA <=> CoA + Propionyl phosphate in the cytosol. propanoyl-CoA:phosphate propanoyltransferase (EC 2.3.1.-, 2.3.1.222, 2.3.1.8), encoded by 1340495_._3_._peg_._1536.
- ATP + Propionate <=> ADP + Propionyl phosphate in the cytosol. ATP:propanoate phosphotransferase (EC 2.7.2.1, 2.7.2.15), encoded by 1340495_._3_._peg_._1358.
- NADP + CoA + 3-Oxopropanoate <=> NADPH + H+ + Malonyl-CoA in the cytosol. 3-oxopropanoate:NADP+ oxidoreductase (CoA-malonylating) (EC 1.2.1.-, 1.2.1.18, 1.2.1.75), encoded by 1340495_._3_._peg_._1290.
- NADH + H+ + Propanal <=> NAD + Optal in the cytosol. Propane-1,3-diol:NAD+ 1-oxidoreductase (EC 1.1.1.1, 1.1.1.202), encoded by 1340495_._3_._peg_._34.
- NAD + 2-Hydroxybutyrate <=> NADH + H+ + 2-Oxobutyrate in the cytosol. 2-Hydroxybutyrate:NAD+ oxidoreductase (EC 1.1.1.27), encoded by 1340495_._3_._peg_._1063 or 1340495_._3_._peg_._1195 or 1340495_._3_._peg_._1769 or 1340495_._3_._peg_._436 or 1340495_._3_._peg_._692.
- CoA + 2-Oxobutyrate => Formate + Propionyl-CoA in the cytosol. propanoyl-CoA:formate C-propanoyltransferase (EC 2.3.1.-, 2.3.1.54), no gene assigned.

Genes: 1340495_._3_._peg_._1838, 1340495_._3_._peg_._1290, 1340495_._3_._peg_._1536, 1340495_._3_._peg_._1358, 1340495_._3_._peg_._34, 1340495_._3_._peg_._1063, 1340495_._3_._peg_._1195, 1340495_._3_._peg_._1769, 1340495_._3_._peg_._436, 1340495_._3_._peg_._692